Alkane metabolism in Yarrowia lipolytica
Subsystem of Genome-scale model of Yarrowia lipolytica W29 (yhong075-sketch/iyali26_gem), a genome-scale metabolic model of Yarrowia lipolytica. It holds 12 reactions and 17 genes.

- H+_p+1 + NADPH + oxygen + decane <-> H2O + NADP(+)_C21H28N7O17P3 + decanol in the cytoplasm. alkane oxidase (C10), encoded by COBRAProtein940 [YALI1E30815g] or YALI1_B18311g [YALI1B18311g].
- H2O + 2 NAD + decanol <-> 2 H+_p+1 + 2 NADH + decanal in the cytoplasm. long-chain alcohol dehydrogenase (C10) (EC 1.1.1.92, 1.1.1.1, 1.1.1.284), encoded by YALI1_F13170g [YALI1F13170g] or YALI1_D33961g [YALI1D33961g] or COBRAProtein942 [YALI0E07787g] or YALI1_A16292g [YALI1A16292g] or YALI1_E19014g [YALI1E19014g] or YALI1_D02444g [YALI1D02444g] or COBRAProtein119 [YALI1A15227g] or COBRAProtein122 [YALI1E09329g]. MetaNetX MNXR131478.
- H+_p+1 + NADPH + oxygen + dodecane <-> H2O + NADP(+)_C21H28N7O17P3 + dodecanol in the cytoplasm. alkane oxidase (C12), encoded by YALI1_B02833g [YALI1B02833g] or YALI1_B18311g [YALI1B18311g].
- H2O + 2 NAD + dodecanol <-> 2 H+_p+1 + 2 NADH + dodecanal in the cytoplasm. long-chain alcohol dehydrogenase (C12) (EC 1.1.1.92, 1.1.1.1, 1.1.1.284), encoded by YALI1_F13170g [YALI1F13170g] or YALI1_D33961g [YALI1D33961g] or COBRAProtein942 [YALI0E07787g] or YALI1_A16292g [YALI1A16292g] or YALI1_E19014g [YALI1E19014g] or YALI1_D02444g [YALI1D02444g] or COBRAProtein119 [YALI1A15227g] or COBRAProtein122 [YALI1E09329g]. MetaNetX MNXR130469.
- H+_p+1 + NADPH + oxygen + hexadecane <-> H2O + NADP(+)_C21H28N7O17P3 + hexadecanol in the cytoplasm. alkane oxidase (C16), encoded by YALI1_B02833g [YALI1B02833g] or YALI1_B18311g [YALI1B18311g] or YALI1_F02132g [YALI1F02132g].
- NAD + hexadecanol <-> H+_p+1 + NADH + hexadecanal in the cytoplasm. long-chain alcohol dehydrogenase (C16) (EC 1.1.1.92, 1.1.1.1, 1.1.1.284), encoded by YALI1_F13170g [YALI1F13170g] or YALI1_D33961g [YALI1D33961g] or COBRAProtein942 [YALI0E07787g] or YALI1_A16292g [YALI1A16292g] or YALI1_E19014g [YALI1E19014g] or YALI1_D02444g [YALI1D02444g] or COBRAProtein119 [YALI1A15227g] or COBRAProtein122 [YALI1E09329g].
- H2O + NADP(+)_C21H28N7O17P3 + hexadecanal -> 2 H+_p+1 + NADPH + palmitate in the cytoplasm. long-chain aldehyde dehydrogenase (C16) (EC 1.2.1.48, 1.1.1.1, 1.1.1.284), encoded by (YALI1_B02194g [YALI1B02194g] and YALI1_E18480g [YALI1E18480g] and COBRAProtein947 [YALI1A18062g] and YALI1_F31215g [YALI1F31215g]) or YALI1_F13170g [YALI1F13170g] or YALI1_D33961g [YALI1D33961g] or COBRAProtein942 [YALI0E07787g] or YALI1_A16292g [YALI1A16292g] or YALI1_E19014g [YALI1E19014g] or YALI1_D02444g [YALI1D02444g] or COBRAProtein119 [YALI1A15227g] or COBRAProtein122 [YALI1E09329g].
- oxygen + hexadecanol -> hydrogen peroxide + hexadecanal in the cytoplasm. long-chain alcohol oxidase (C16) (EC 1.1.3.20, 1.1.3.13), encoded by YALI1_B18572g [YALI1B18572g].
- H2O + NAD + dodecanal -> NADH + laurate in the cytoplasm. long-chain aldehyde dehydrogenase (C12) (EC 1.2.1.48, 1.1.1.1, 1.1.1.284), encoded by (YALI1_B02194g [YALI1B02194g] and YALI1_E18480g [YALI1E18480g] and COBRAProtein947 [YALI1A18062g] and YALI1_F31215g [YALI1F31215g]) or YALI1_F13170g [YALI1F13170g] or YALI1_D33961g [YALI1D33961g] or COBRAProtein942 [YALI0E07787g] or YALI1_A16292g [YALI1A16292g] or YALI1_E19014g [YALI1E19014g] or YALI1_D02444g [YALI1D02444g] or COBRAProtein119 [YALI1A15227g] or COBRAProtein122 [YALI1E09329g]. MetaNetX MNXR130469.
- oxygen + dodecanol -> hydrogen peroxide + dodecanal in the cytoplasm. long-chain alcohol oxidase (C12) (EC 1.1.3.20, 1.1.3.13), encoded by YALI1_B18572g [YALI1B18572g].
- H2O + NAD + decanal -> NADH + decanoate in the cytoplasm. long-chain aldehyde dehydrogenase (C10) (EC 1.2.1.48, 1.1.1.1, 1.1.1.284), encoded by (YALI1_B02194g [YALI1B02194g] and YALI1_E18480g [YALI1E18480g] and COBRAProtein947 [YALI1A18062g] and YALI1_F31215g [YALI1F31215g]) or YALI1_F13170g [YALI1F13170g] or YALI1_D33961g [YALI1D33961g] or COBRAProtein942 [YALI0E07787g] or YALI1_A16292g [YALI1A16292g] or YALI1_E19014g [YALI1E19014g] or YALI1_D02444g [YALI1D02444g] or COBRAProtein119 [YALI1A15227g] or COBRAProtein122 [YALI1E09329g]. MetaNetX MNXR131478.
- oxygen + decanol -> hydrogen peroxide + decanal in the cytoplasm. long-chain alcohol oxidase (C10) (EC 1.1.3.20, 1.1.3.13), encoded by YALI1_B18572g [YALI1B18572g].

Genes: COBRAProtein940, YALI1_B18311g, YALI1_F13170g, YALI1_D33961g, COBRAProtein942, YALI1_A16292g, YALI1_E19014g, YALI1_D02444g, COBRAProtein119, COBRAProtein122, YALI1_B02833g, YALI1_F02132g, YALI1_B18572g, YALI1_B02194g, YALI1_E18480g, COBRAProtein947, YALI1_F31215g